WT_bin_22_pep (JianfengLiu1/Biohydrogen_GEMs_iMeta): genome-scale metabolic model of an organism or community that the file does not name
File WT_bin_22_pep.xml in the GitHub repository JianfengLiu1/Biohydrogen_GEMs_iMeta.

The model has 1077 reactions, 818 metabolites and 322 genes. Metabolites by compartment: cytosol 574, extracellular space 146, periplasm 98.
The model file names no subsystems; reactions are grouped by the subsystem or pathway that their identifiers have in BiGG, VMH, KEGG or MetaCyc, so a group may be only a fragment of its pathway.

Subsystems (reactions, genes):
- Exchange and demand reactions: 150, 0
- Cofactor and Prosthetic Group Biosynthesis: 80, 45
- Nucleotide Salvage Pathway: 58, 29
- Membrane Lipid Metabolism: 50, 11
- Transport: 41, 13
- Transport, Inner Membrane: 37, 18
- Alternate Carbon Metabolism: 36, 22
- Transport, Outer Membrane: 30, 8
- Cell Envelope Biosynthesis: 29, 17
- Glycerophospholipid metabolism: 29, 9
- Transport, Outer Membrane Porin: 29, 1
- Inorganic Ion Transport and Metabolism: 26, 16
- Purine and Pyrimidine Biosynthesis: 25, 19
- Fatty Acid Metabolism: 23, 3
- Arginine and proline metabolism: 22, 16
- Murein Recycling: 19, 12
- Cysteine Metabolism: 18, 15
- Transport, extracellular: 17, 2
- Oxidative Phosphorylation: 17, 23
- Tyrosine, Tryptophan, and Phenylalanine Metabolism: 16, 8
- Glycolysis / Gluconeogenesis: 16, 16
- Valine, leucine, and isoleucine metabolism: 15, 9
- Transport, solvent extrusion: 15, 7
- Reactions with no subsystem: 13, 7
- Methionine Metabolism: 13, 8
- Alternate Carbon and Nitrogen source, Dipeptide Metabolism: 13, 2
- Transport, ABC system: 12, 0
- Murein Biosynthesis: 12, 5
- Amino Acid Metabolism: 11, 4
- Citric Acid Cycle: 10, 6
- Threonine and Lysine Metabolism: 10, 7
- Metabolite Repair: 8, 2
- Pyruvate metabolism: 7, 6
- Nucleotide Metabolism: 7, 1
- Cofactor and Prosthetic Group Metabolism: 7, 4
- Glycine and Serine Metabolism: 7, 5
- Pentose phosphate pathway: 7, 4
- Histidine metabolism: 7, 2
- Butanoate metabolism: 6, 2
- Starch and sucrose metabolism: 6, 4
- Alanine and Aspartate Metabolism: 5, 6
- Aromatic Compound degradation: 5, 0
- Nucleotides: 4, 4
- Purine metabolism: 4, 2
- Fatty acid synthesis: 4, 1
- Folate Metabolism: 4, 3
- Amino acids and related molecules: 4, 1
- Fructose and mannose metabolism: 3, 1
- Amino acid metabolism: Valine, Leucine and Isoleucine biosynthesis: 3, 3
- Sulfur metabolism: 3, 2
- Phenylalanine, tyrosine and tryptophan biosynthesis: 3, 1
- Folate biosynthesis: 3, 1
- Fatty acid activation: 3, 1
- Iron uptake and metabolism: 3, 1
- Central Metabolism: 3, 2
- Anaplerotic Reactions: 3, 2
- ATP-driven transport: 3, 6
- Transport of unknown mechanism: 2, 0
- Pantothenate and CoA biosynthesis: 2, 0
- Selenoamino acid metabolism: 2, 2
- Glyoxylate and dicarboxylate metabolism: 2, 2
- Fatty Acid Degradation: 2, 1
- Glutamate metabolism: 2, 2
- Terpenoid backbone biosynthesis: 2, 1
- Nicotinate and nicotinamide metabolism: 2, 0
- Purine metabolism (De novo): 2, 2
- Pyrimidine metabolism: 2, 1
- Oxidoreduction of electron transfer metabolites: 2, 1
- Aminosugars metabolism: 1, 0
- Riboflavin metabolism: 1, 2
- Carbohydrate Metabolism: 1, 1
- Ubiquinone Biosynthesis: 1, 0
- Cofactor and Prosthetic Group Biosynthesis, Pantothenate and CoA Biosynthesis: 1, 1
- Carbohydrates and related molecules: 1, 1
- Secondary transporters: 1, 0
- Lysine biosynthesis: 1, 1
- Coenzymes and prosthetic groups: 1, 0
- Methane metabolism: 1, 0
- Galactose metabolism: 1, 0
- Glutathione metabolism: 1, 0
- Hydrogen production: 1, 1
- Phenylacetyl-CoA pathway: 1, 2
- Sulfite metabolism: 1, 0
- Heme Degradation: 1, 0
- Stickland Reaction: 1, 1
- Lipids: 1, 1
- Fatty acid elongation: 1, 1
- Methylglyoxal Metabolism: 1, 0
- Cofactor and Prosthetic Group Biosynthesis, Terpenoid backbone biosynthesis: 1, 1
- Nucleotides and nucleic acids: 1, 0
- NAD Metabolism: 1, 1
- Other: 1, 0
- Redox Metabolism: 1, 1
- Aromatic Acid Breakdown: 1, 0
- Porphyrin and chlorophyll metabolism: 1, 1
- Glycolysis: 1, 0
- Gluconeogenesis: 1, 1
- Propanoate metabolism: 1, 1
- Translation: 1, 1
- Vitamin B6 metabolism: 1, 0
- ROS Detoxification: 1, 1
- Nucleotide interconversion: 1, 0
- Cell Wall/Membrane/Envelope Metabolism: 1, 0
- Biomass and maintenance functions: 1, 0
- Energy Metabolism: 1, 0
- Wood Ljungadhl Pathway: 1, 0
- Cofactor and Prosthetic Group Biosynthesis, Thiamine Metabolism: 1, 0
- Intracellular demand: 1, 0
- Nitrogen metabolism: 1, 0

Biomass reaction Biomass reaction: 0.000223 10-Formyltetrahydrofolate + 0.513689 L-Alanine + 0.000223 S-Adenosyl-L-methionine + 0.295792 L-Arginine + 0.241055 L-Asparagine + 0.241055 L-Aspartate + 54.1248 ATP + 0.005205 Calcium + 0.005205 Chloride + 0.000576 Coenzyme A + 0.0001 Co2+ + 0.133508 CTP + 0.000709 Copper + 0.09158 L-Cysteine + 0.026166 DATP + 0.027017 DCTP + 0.027017 DGTP + 0.026166 DTTP + 0.000223 Flavin adenine dinucleotide oxidized + 0.006715 Fe2+ + 0.007808 Iron (Fe3+) + 0.26316 L-Glutamine + 0.26316 L-Glutamate + 0.612638 Glycine + 0.215096 GTP + 48.6015 H2O + 0.094738 L-Histidine + 0.290529 L-Isoleucine + 0.195193 Potassium + 0.450531 L-Leucine + 0.343161 L-Lysine + 0.153686 L-Methionine + 0.008675 Magnesium + 0.000223 5,10-Methylenetetrahydrofolate + 0.000691 Manganese + 0.0001 Menaquinol 8 + 0.001831 Nicotinamide adenine dinucleotide + 0.000447 Nicotinamide adenine dinucleotide phosphate + 0.185265 L-Phenylalanine + 0.221055 L-Proline + 0.000223 Pyridoxal 5'-phosphate + 0.000223 Riboflavin C17H20N4O6 + 0.215792 L-Serine + 0.004338 Sulfate + 0.000223 5,6,7,8-Tetrahydrofolate + 0.000223 Thiamine diphosphate + 0.253687 L-Threonine + 0.056843 L-Tryptophan + 0.137896 L-Tyrosine + 0.1 Undecaprenyl-diphospho-N-acetylmuramoyl-(N-acetylglucosamine)-L-ala-D-glu-meso-2,6-diaminopimeloyl-D-ala-D-ala + 0.144104 UTP + 0.423162 L-Valine + 0.000341 Zinc => 53.95 ADP + 53.95 H+ + 53.9457 Phosphate + 0.773903 Diphosphate